Pathway: Biosynthesis of amino acids - Megalobrama amblycephala (Wuchang bream)
KEGG pathway mamb01230
Organism: Megalobrama amblycephala (Wuchang bream) (Eukaryotes > Animals > Fishes > Cypriniformes)
Projected from a reference pathway through KEGG orthologs, so not all of it need apply to this organism.
Class: Pathway map

Glycolysis, core module involving three-carbon compounds (module M00002, complete in this genome):
Step 1: Glycerone phosphate <=> D-Glyceraldehyde 3-phosphate. D-Glyceraldehyde 3-phosphate <=> Glycerone phosphate (R01015, EC 5.3.1.1). Catalysed by triosephosphate isomerase (TIM): tpi1b (125243798), tpi1a (125275787).
Step 2: D-Glyceraldehyde 3-phosphate <=> 3-Phospho-D-glyceroyl phosphate. D-Glyceraldehyde 3-phosphate + Orthophosphate + NAD+ <=> 3-Phospho-D-glyceroyl phosphate + NADH + H+ (R01061, EC 1.2.1.12). Catalysed by glyceraldehyde 3-phosphate dehydrogenase (phosphorylating): gapdh (125242875).
Step 3: 3-Phospho-D-glyceroyl phosphate <=> 3-Phospho-D-glycerate. ATP + 3-Phospho-D-glycerate <=> ADP + 3-Phospho-D-glyceroyl phosphate (R01512, EC 2.7.2.3). Catalysed by phosphoglycerate kinase: pgk1 (125253406).
Step 4: 3-Phospho-D-glycerate <=> 2-Phospho-D-glycerate. 2-Phospho-D-glycerate <=> 3-Phospho-D-glycerate (R01518, EC 5.4.2.11). Catalysed by 2,3-bisphosphoglycerate-dependent phosphoglycerate mutase: pgam2 (125253237), pgam1b (125271780), pgam1a (125277060).
Step 5: 2-Phospho-D-glycerate <=> Phosphoenolpyruvate. 2-Phospho-D-glycerate <=> Phosphoenolpyruvate + H2O (R00658, EC 4.2.1.11). Catalysed by enolase 1/2/3: eno1a (125259940), eno3 (125259941), eno1b (125273767), eno2 (125275778); enolase 4: eno4 (125268795).
Step 6: Phosphoenolpyruvate => Pyruvate. ATP + Pyruvate <=> ADP + Phosphoenolpyruvate (R00200, EC 2.7.1.40). Catalysed by pyruvate kinase: pklr (125243326), pkmb (125247199), pkma (125254745).

Urea cycle (module M00029, complete in this genome):
Step 1: Ammonia => Carbamoyl phosphate. 2 ATP + Ammonia + CO2 + H2O <=> 2 ADP + Orthophosphate + Carbamoyl phosphate (R00149, EC 6.3.4.16). Catalysed by carbamoyl-phosphate synthase (ammonia): cps1 (125270576).
Step 2: Carbamoyl phosphate + L-Ornithine => L-Citrulline. Carbamoyl phosphate + L-Ornithine <=> Orthophosphate + L-Citrulline (R01398, EC 2.1.3.3). Catalysed by ornithine carbamoyltransferase: otc (125270321).
Step 3: L-Citrulline + L-Aspartate => N-(L-Arginino)succinate. ATP + L-Citrulline + L-Aspartate <=> AMP + Diphosphate + N-(L-Arginino)succinate (R01954, EC 6.3.4.5). Catalysed by argininosuccinate synthase: ass1 (125266243).
Step 4: N-(L-Arginino)succinate => L-Arginine + Fumarate. N-(L-Arginino)succinate <=> Fumarate + L-Arginine (R01086, EC 4.3.2.1). Catalysed by argininosuccinate lyase: asl (125252479).
Step 5: L-Arginine => L-Ornithine + Urea. L-Arginine + H2O <=> L-Ornithine + Urea (R00551, EC 3.5.3.1). Catalysed by arginase: arg1 (125255160), arg2 (125277106).

Pentose phosphate pathway, non-oxidative phase, fructose-6P => ribose-5P (module M00007, complete in this genome):
Step 1: D-Fructose 6-phosphate + D-Glyceraldehyde 3-phosphate <=> D-Erythrose 4-phosphate + D-Xylulose 5-phosphate (R01067, EC 2.2.1.1). Catalysed by transketolase: tkta (125257064), tktb (125259912).
Step 2: D-Erythrose 4-phosphate + D-Fructose 6-phosphate <=> Sedoheptulose 7-phosphate + D-Glyceraldehyde 3-phosphate. Sedoheptulose 7-phosphate + D-Glyceraldehyde 3-phosphate <=> D-Erythrose 4-phosphate + D-Fructose 6-phosphate (R08575, EC 2.2.1.2). Catalysed by transaldolase: taldo1 (125253951).
Step 3: Sedoheptulose 7-phosphate + D-Glyceraldehyde 3-phosphate <=> D-Ribose 5-phosphate + D-Xylulose 5-phosphate (R01641, EC 2.2.1.1). Catalysed by transketolase: tkta, tktb.
Step 4: D-Xylulose 5-phosphate <=> D-Ribulose 5-phosphate. D-Ribulose 5-phosphate <=> D-Xylulose 5-phosphate (R01529, EC 5.1.3.1). Catalysed by ribulose-phosphate 3-epimerase: rpe (125270433).
Step 5: D-Ribulose 5-phosphate <=> D-Ribose 5-phosphate. D-Ribose 5-phosphate <=> D-Ribulose 5-phosphate (R01056, EC 5.3.1.6). Catalysed by ribose 5-phosphate isomerase A: rpia (125276575).

Citrate cycle, first carbon oxidation, oxaloacetate => 2-oxoglutarate (module M00010, complete in this genome):
Step 1: Oxaloacetate + Acetyl-CoA => Citrate. Citrate + CoA <=> Acetyl-CoA + H2O + Oxaloacetate (R00351, EC 2.3.3.1). Catalysed by citrate synthase: cs (125259551).
Step 2: Citrate => Isocitrate. Citrate <=> cis-Aconitate + H2O (R01325, EC 4.2.1.3). Catalysed by aconitate hydratase: aco2 (125255328), aco1 (125265217). Then: Isocitrate <=> cis-Aconitate + H2O (R01900, EC 4.2.1.3). Catalysed by aconitate hydratase: aco2, aco1. Alternatively: Citrate <=> Isocitrate (R01324, EC 4.2.1.3). Catalysed by aconitate hydratase: aco2, aco1.
Step 3: Isocitrate => 2-Oxoglutarate. Isocitrate + NADP+ <=> Oxalosuccinate + NADPH + H+ (R01899, EC 1.1.1.42). Catalysed by isocitrate dehydrogenase: idh2 (125254812), idh1 (125270263). Then: Oxalosuccinate <=> 2-Oxoglutarate + CO2 (R00268, EC 1.1.1.42). Catalysed by isocitrate dehydrogenase: idh2, idh1. Alternatively: Isocitrate + NADP+ <=> 2-Oxoglutarate + CO2 + NADPH + H+ (R00267, EC 1.1.1.42). Catalysed by isocitrate dehydrogenase: idh2, idh1. Alternatively: Isocitrate + NAD+ <=> 2-Oxoglutarate + CO2 + NADH + H+ (R00709, EC 1.1.1.41). Catalysed by isocitrate dehydrogenase (NAD+): idh3a (125247526), idh3b (125252251), 125260426, idh3g (125260817).

Serine biosynthesis, glycerate-3P => serine (module M00020, complete in this genome):
Step 1: 3-Phospho-D-glycerate <=> 3-Phosphonooxypyruvate. 3-Phospho-D-glycerate + NAD+ <=> 3-Phosphonooxypyruvate + NADH + H+ (R01513, EC 1.1.1.95). Catalysed by D-3-phosphoglycerate dehydrogenase / 2-oxoglutarate reductase: phgdh (125270724).
Step 2: 3-Phosphonooxypyruvate <=> O-Phospho-L-serine. O-Phospho-L-serine + 2-Oxoglutarate <=> 3-Phosphonooxypyruvate + L-Glutamate (R04173, EC 2.6.1.52). Catalysed by phosphoserine aminotransferase: psat1 (125267829).
Step 3: O-Phospho-L-serine => L-Serine. O-Phospho-L-serine + H2O <=> L-Serine + Orthophosphate (R00582, EC 3.1.3.3). Catalysed by phosphoserine phosphatase: psph (125248465).

Proline biosynthesis, glutamate => proline (module M00015, complete in this genome):
Step 1: L-Glutamate => L-Glutamyl 5-phosphate. ATP + L-Glutamate <=> ADP + L-Glutamyl 5-phosphate (R00239, EC 2.7.2.11). Catalysed by delta-1-pyrroline-5-carboxylate synthetase: aldh18a1 (125255477).
Step 2: L-Glutamyl 5-phosphate => L-Glutamate 5-semialdehyde. L-Glutamate 5-semialdehyde + Orthophosphate + NADP+ <=> L-Glutamyl 5-phosphate + NADPH + H+ (R03313, EC 1.2.1.41). Catalysed by delta-1-pyrroline-5-carboxylate synthetase: aldh18a1.
Step 3: L-Glutamate 5-semialdehyde => (S)-1-Pyrroline-5-carboxylate. L-Glutamate 5-semialdehyde <=> (S)-1-Pyrroline-5-carboxylate + H2O (R03314). Non-enzymatic.
Step 4: (S)-1-Pyrroline-5-carboxylate => L-Proline. L-Proline + NADP+ <=> (S)-1-Pyrroline-5-carboxylate + NADPH + H+ (R01251, EC 1.5.1.2). Catalysed by pyrroline-5-carboxylate reductase: pycr1a (125243433), pycr1b (125274489), pycr3 (125278570).

Cysteine biosynthesis, homocysteine + serine => cysteine (module M00338, complete in this genome):
Step 1: L-Serine + L-Homocysteine => L-Cystathionine. L-Serine + L-Homocysteine <=> L-Cystathionine + H2O (R01290, EC 4.2.1.22). Catalysed by cystathionine beta-synthase: cbsb (125269972), cbsa (125272285).
Step 2: L-Cystathionine => L-Cysteine. L-Cystathionine + H2O <=> L-Cysteine + Ammonia + 2-Oxobutanoate (R01001, EC 4.4.1.1). Catalysed by cystathionine gamma-lyase: 125273677, 125273678.

Further reactions:
* 3-Methyl-2-oxobutanoic acid <=> L-Valine. L-Valine + 2-Oxoglutarate <=> 3-Methyl-2-oxobutanoic acid + L-Glutamate (R01214, EC 2.6.1.42). Catalysed by branched-chain amino acid aminotransferase: bcat1 (125244734), bcat2 (125276271).
* (S)-3-Methyl-2-oxopentanoic acid <=> L-Isoleucine. L-Isoleucine + 2-Oxoglutarate <=> (S)-3-Methyl-2-oxopentanoic acid + L-Glutamate (R02199, EC 2.6.1.42). Catalysed by branched-chain amino acid aminotransferase: bcat1, bcat2.
* L-Homocysteine => L-Methionine. 5-Methyltetrahydrofolate + L-Homocysteine <=> Tetrahydrofolate + L-Methionine (R00946, EC 2.1.1.13). Catalysed by 5-methyltetrahydrofolate--homocysteine methyltransferase: mtr (125255342).
* L-Glutamate => N-Acetyl-L-glutamate. Acetyl-CoA + L-Glutamate <=> CoA + N-Acetyl-L-glutamate (R00259, EC 2.3.1.1). Catalysed by N-acetylglutamate synthase: nags (125272799).
* L-Threonine => 2-Oxobutanoate. L-Threonine <=> 2-Oxobutanoate + Ammonia (R00996, EC 4.3.1.19). Catalysed by threonine dehydratase: 125276514; L-serine/L-threonine ammonia-lyase: sdsl (125268455).
* L-Methionine => S-Adenosyl-L-methionine. Orthophosphate + Diphosphate + S-Adenosyl-L-methionine <=> ATP + L-Methionine + H2O (R00177, EC 2.5.1.6). Catalysed by S-adenosylmethionine synthetase: mat2b (125252433), mat2al (125255524), mat2aa (125256525), mat2ab (125267820), mat1a (125276613).
* N-Acetylornithine => L-Ornithine. N-Acetylornithine + H2O <=> Acetate + L-Ornithine (R00669, EC 3.5.1.14). Catalysed by aminoacylase: 125255195.
* D-Fructose 6-phosphate <=> D-Fructose 1,6-bisphosphate. ATP + D-Fructose 6-phosphate <=> ADP + D-Fructose 1,6-bisphosphate (R00756, EC 2.7.1.11). Catalysed by 6-phosphofructokinase 1: pfkpb (125249989), pfklb (125256390), pfkpa (125257568), pfkma (125259585), pfkla (125270787), 125273725.
* D-Fructose 1,6-bisphosphate <=> D-Glyceraldehyde 3-phosphate. D-Fructose 1,6-bisphosphate <=> Glycerone phosphate + D-Glyceraldehyde 3-phosphate (R01068, EC 4.1.2.13). Catalysed by fructose-bisphosphate aldolase, class I: aldoca (125248408), aldocb (125252258), aldoab (125255616), aldob (125258694), aldoaa (125272337).
* Phenylpyruvate => L-Phenylalanine. L-Phenylalanine + 2-Oxoglutarate <=> Phenylpyruvate + L-Glutamate (R00694, EC 2.6.1.1). Catalysed by aspartate aminotransferase, cytoplasmic: got1 (125277228), got1l1 (125279495); aspartate aminotransferase, mitochondrial: got2a (125253837), got2b (125265077).
* 3-(4-Hydroxyphenyl)pyruvate => L-Tyrosine. L-Tyrosine + 2-Oxoglutarate <=> 3-(4-Hydroxyphenyl)pyruvate + L-Glutamate (R00734, EC 2.6.1.1). Catalysed by aspartate aminotransferase, cytoplasmic: got1, got1l1; aspartate aminotransferase, mitochondrial: got2a, got2b.
* D-Ribose 5-phosphate => 5-Phospho-alpha-D-ribose 1-diphosphate. ATP + D-Ribose 5-phosphate <=> AMP + 5-Phospho-alpha-D-ribose 1-diphosphate (R01049, EC 2.7.6.1). Catalysed by ribose-phosphate pyrophosphokinase: prps1b (125259041), prps1a (125266583).
* L-Histidinol phosphate => L-Histidinol. L-Histidinol phosphate + H2O <=> L-Histidinol + Orthophosphate (R03013, EC 3.1.3.15). Catalysed by histidinol-phosphatase: 125268328.
* Pyruvate => Oxaloacetate. ATP + Pyruvate + HCO3- <=> ADP + Orthophosphate + Oxaloacetate (R00344, EC 6.4.1.1). Catalysed by pyruvate carboxylase: pcxa (125253542), pcxb (125265630).
* L-Aspartate <=> Oxaloacetate. L-Aspartate + 2-Oxoglutarate <=> Oxaloacetate + L-Glutamate (R00355, EC 2.6.1.1). Catalysed by aspartate aminotransferase, cytoplasmic: got1, got1l1; aspartate aminotransferase, mitochondrial: got2a, got2b.
* L-Aspartate => L-Asparagine. ATP + L-Aspartate + L-Glutamine + H2O <=> AMP + Diphosphate + L-Asparagine + L-Glutamate (R00578, EC 6.3.5.4). Catalysed by asparagine synthase (glutamine-hydrolysing): asns (125274727).
* L-Glutamate => L-Glutamine. ATP + L-Glutamate + Ammonia <=> ADP + Orthophosphate + L-Glutamine (R00253, EC 6.3.1.2). Catalysed by glutamine synthetase: glula (125250860), 125253222, 125253223, glulb (125273848).
* L-Threonine <=> Glycine. L-Threonine <=> Glycine + Acetaldehyde (R00751, EC 4.1.2.48). Catalysed by threonine aldolase: tha1 (125255061).
* Glycine <=> L-Serine. 5,10-Methylenetetrahydrofolate + Glycine + H2O <=> Tetrahydrofolate + L-Serine (R00945, EC 2.1.2.1). Catalysed by glycine hydroxymethyltransferase: shmt1 (125269395), shmt2 (125273384).
* L-Serine => Pyruvate. L-Serine <=> Pyruvate + Ammonia (R00220, EC 4.3.1.17, 4.3.1.19). Catalysed by threonine dehydratase: 125276514; L-serine/L-threonine ammonia-lyase: sdsl.
* 2-Oxoglutarate <=> L-Glutamate. L-Alanine + 2-Oxoglutarate <=> Pyruvate + L-Glutamate (R00258, EC 2.6.1.2). Catalysed by alanine transaminase: gpt (125250096), 125250448, gpt2 (125264919), si:ch211-217a12.1 (125265716), gptl (125278574).
* (S)-1-Pyrroline-5-carboxylate => L-Proline. L-Proline + NAD+ <=> (S)-1-Pyrroline-5-carboxylate + NADH + H+ (R01248, EC 1.5.1.2). Catalysed by pyrroline-5-carboxylate reductase: pycr1a, pycr1b, pycr3.
* L-Phenylalanine => L-Tyrosine. Tetrahydrobiopterin + L-Phenylalanine + Oxygen <=> Dihydrobiopterin + L-Tyrosine + H2O (R01795, EC 1.14.16.1). Catalysed by phenylalanine-4-hydroxylase: pah (125244964).
* L-Leucine <=> 4-Methyl-2-oxopentanoate. L-Leucine + 2-Oxoglutarate <=> 4-Methyl-2-oxopentanoate + L-Glutamate (R01090, EC 2.6.1.42). Catalysed by branched-chain amino acid aminotransferase: bcat1, bcat2.

Modules complete in this genome:
* Serine biosynthesis, glycerate-3P => serine (M00020)
* Urea cycle (M00029)
* Cysteine biosynthesis, homocysteine + serine => cysteine (M00338)
* Citrate cycle, first carbon oxidation, oxaloacetate => 2-oxoglutarate (M00010)
* Glycolysis, core module involving three-carbon compounds (M00002)
* PRPP biosynthesis, ribose-5P => PRPP (M00005)
* Pentose phosphate pathway, non-oxidative phase, fructose-6P => ribose-5P (M00007)
* Proline biosynthesis, glutamate => proline (M00015)
* Arginine biosynthesis, ornithine => arginine (M00844)
